model_modified (SysBioChalmers/EnzymeConstrained_humanModels): Beta-alanine metabolism
Organism: Homo sapiens
10 reactions and 13 genes.

- H2O + O2 + spermine => 3-amino-propanal + H2O2 + spermidine in the cytosol. HMR_4078 (EC 1.5.3.17), encoded by SMOX.
- 3-amino-propanal + H2O + NADP+ => beta-alanine + 2 H+ + NADPH in the cytosol. Aldehyde Dehydrogenase (NAD+) (EC 1.2.1.3), encoded by ALDH3A2 or ALDH2 or ALDH1B1 or ALDH9A1.
- 3-amino-propanal + H2O + NAD+ => beta-alanine + 2 H+ + NADH in the cytosol. HMR_7993 (EC 1.2.1.3), encoded by ALDH3A2 or ALDH2 or ALDH1B1 or ALDH9A1.
- aspartate + H+ => beta-alanine + CO2 in the cytosol. HMR_4174 (EC 4.1.1.11, 4.1.1.15), encoded by GAD1. PMID 10411630, 12887686, 1516767, 2878977, 6387051, 6707648.
- 3-oxopropanoate + glutamate <=> AKG + beta-alanine in the mitochondria. HMR_4330 (EC 2.6.1.55, 2.6.1.19), encoded by ABAT. PMID 10447691, 23842, 3113494, 3132542, 4154214, 4719123, 7851425.
- carnosine + H2O => beta-alanine + histidine in the cytosol. HMR_4427 (EC 3.4.13.3, 3.4.13.20), encoded by CNDP2. PMID 2334521, 4026801.
- 4-aminobutanal + H2O + NAD+ => 4-aminobutyrate + 2 H+ + NADH in the cytosol. HMR_4689, encoded by ALDH9A1.
- acrylyl-CoA + H2O <=> 3-hydroxypropionyl-CoA in the mitochondria. HMR_4735 (EC 4.2.1.17), encoded by HADHA and EHHADH and ECHS1. PMID 10671535.
- 1,3-diaminopropane + H2O + O2 => 3-amino-propanal + H+ + H2O2 + NH3 in the cytosol. HMR_7992 (EC 1.4.3.6, 1.4.3.21, 1.4.3.22), encoded by AOC3 or AOC2.
- 1,3-diaminopropane + H2O + O2 => 3-amino-propanal + H2O2 + NH4+ in the cytosol. 1, 3-Diaminopropane:Oxygen Oxidoreductase (Deaminating) (EC 1.4.3.6), encoded by AOC3 or AOC2. PMID 15035803, 8920635, 9653080.

Genes: SMOX, ALDH3A2, ALDH2, ALDH1B1, ALDH9A1, GAD1, ABAT, CNDP2, HADHA, EHHADH, ECHS1, AOC3, AOC2